Metabolic pathways - Pedobacter cryoconitis (part 6 of 7)
KEGG pathway pcm01100
Organism: Pedobacter cryoconitis (Prokaryotes > Bacteria > Bacteroidota > Pedobacter)
Derived from the reference map by orthology, which does not show that the pathway is active here.

## Further reactions
* Dihydrofolate <=> Folate. Dihydrofolate + NADP+ <=> Folate + NADPH + H+ (R02236, EC 1.5.1.3). Catalysed by dihydrofolate reductase: AY601_3072.
* L-Methionine <=> Methanethiol. O-Acetyl-L-homoserine + Methanethiol <=> L-Methionine + Acetate (R00651, EC 2.5.1.49). Catalysed by O-acetylhomoserine (thiol)-lyase: AY601_1711.
* AMP <=> Adenine. AMP + H2O <=> Adenine + D-Ribose 5-phosphate (R00182, EC 3.2.2.4). Catalysed by AMP nucleosidase: AY601_0242.
* Adenosine <=> Adenine. Adenosine + Orthophosphate <=> Adenine + alpha-D-Ribose 1-phosphate (R01561, EC 2.4.2.1). Catalysed by purine-nucleoside phosphorylase: AY601_3582; purine/pyrimidine-nucleoside phosphorylase: AY601_1715.
* AMP <=> Adenine. AMP + Diphosphate <=> Adenine + 5-Phospho-alpha-D-ribose 1-diphosphate (R00190, EC 2.4.2.7). Catalysed by adenine phosphoribosyltransferase: AY601_3436.
* ATP <=> 3',5'-Cyclic AMP. ATP <=> 3',5'-Cyclic AMP + Diphosphate (R00089, EC 4.6.1.1). Catalysed by adenylate cyclase: AY601_2587, AY601_2628.
* 3',5'-Cyclic AMP <=> AMP. 3',5'-Cyclic AMP + H2O <=> AMP (R00191, EC 3.1.4.53). Catalysed by 3',5'-cyclic-AMP phosphodiesterase: AY601_0989.
* dATP <=> dADP. dATP + Pyruvate <=> dADP + Phosphoenolpyruvate (R01138, EC 2.7.1.40). Catalysed by pyruvate kinase: AY601_4327.
* dADP <=> dAMP. ATP + dAMP <=> ADP + dADP (R01547, EC 2.7.4.3). Catalysed by adenylate kinase: AY601_5038.
* dAMP <=> Deoxyadenosine. dAMP + H2O <=> Deoxyadenosine + Orthophosphate (R02088, EC 3.1.3.5). Catalysed by 5'-nucleotidase: AY601_1326, AY601_2697, AY601_3263; 5'/3'-nucleotidase: AY601_4882.
* Deoxyadenosine <=> Deoxyinosine. Deoxyadenosine + H2O <=> Deoxyinosine + Ammonia (R02556, EC 3.5.4.4). Catalysed by adenosine deaminase: AY601_1208.
* Deoxyadenosine <=> Adenine. Deoxyadenosine + Orthophosphate <=> Adenine + 2-Deoxy-D-ribose 1-phosphate (R02557, EC 2.4.2.1). Catalysed by purine-nucleoside phosphorylase: AY601_3582.
* dAMP <=> Deoxyadenosine. ATP + Deoxyadenosine <=> ADP + dAMP (R02089, EC 2.7.1.76). Catalysed by deoxyadenosine/deoxycytidine kinase: AY601_0640.
* L-Methionine <=> L-Methionine S-oxide. L-Methionine + Thioredoxin disulfide + H2O <=> L-Methionine S-oxide + Thioredoxin (R02025, EC 1.8.4.14). Catalysed by L-methionine (R)-S-oxide reductase: AY601_1679.
* Cob(I)yrinate a,c diamide <=> Adenosyl cobyrinate a,c diamide. Cob(I)yrinate a,c diamide + ATP <=> Adenosyl cobyrinate a,c diamide + Triphosphate (R05220, EC 2.5.1.17). Catalysed by cob(I)alamin adenosyltransferase: AY601_0644, AY601_0793.
* 1-(5'-Phosphoribosyl)-5-amino-4-imidazolecarboxamide <=> 5-Amino-4-imidazolecarboxyamide. 1-(5'-Phosphoribosyl)-5-amino-4-imidazolecarboxamide + Diphosphate <=> 5-Amino-4-imidazolecarboxyamide + 5-Phospho-alpha-D-ribose 1-diphosphate (R04378, EC 2.4.2.7). Catalysed by adenine phosphoribosyltransferase: AY601_3436.
* Hypoxanthine <=> Deoxyinosine. Deoxyinosine + Orthophosphate <=> Hypoxanthine + 2-Deoxy-D-ribose 1-phosphate (R02748, EC 2.4.2.1). Catalysed by purine-nucleoside phosphorylase: AY601_3582.
* IMP <=> Hypoxanthine. IMP + Diphosphate <=> Hypoxanthine + 5-Phospho-alpha-D-ribose 1-diphosphate (R01132, EC 2.4.2.8). Catalysed by hypoxanthine phosphoribosyltransferase: AY601_4170.
* Dimethylallyl diphosphate <=> tRNA containing 6-isopentenyladenosine. Dimethylallyl diphosphate + tRNA adenine <=> Diphosphate + tRNA containing 6-isopentenyladenosine (R01122, EC 2.5.1.75). Catalysed by tRNA dimethylallyltransferase: AY601_0910, AY601_3421.
* 3-Methyl-2-oxobutanoic acid <=> L-Valine. L-Valine + H2O + NAD+ <=> 3-Methyl-2-oxobutanoic acid + Ammonia + NADH + H+ (R01434, EC 1.4.1.9). Catalysed by leucine dehydrogenase: AY601_3097.
* 3-Methyl-2-oxobutanoic acid <=> [Dihydrolipoyllysine-residue (2-methylpropanoyl)transferase] S-(2-methylpropanoyl)dihydrolipoyllysine. 3-Methyl-2-oxobutanoic acid + Enzyme N6-(lipoyl)lysine <=> [Dihydrolipoyllysine-residue (2-methylpropanoyl)transferase] S-(2-methylpropanoyl)dihydrolipoyllysine + CO2 (R01701, EC 1.2.4.4). Catalysed by 2-oxoisovalerate dehydrogenase E1 component: AY601_4610.
* 2-Oxobutanoate <=> 2-(alpha-Hydroxypropyl)thiamine diphosphate. 2-Oxobutanoate + Thiamin diphosphate <=> 2-(alpha-Hydroxypropyl)thiamine diphosphate + CO2 (R10996, EC 1.2.4.4). Catalysed by 2-oxoisovalerate dehydrogenase E1 component: AY601_4610.
* 2-(alpha-Hydroxypropyl)thiamine diphosphate <=> Enzyme N6-(S-propyldihydrolipoyl)lysine. 2-(alpha-Hydroxypropyl)thiamine diphosphate + Enzyme N6-(lipoyl)lysine <=> Enzyme N6-(S-propyldihydrolipoyl)lysine + Thiamin diphosphate (R10997, EC 1.2.4.4). Catalysed by 2-oxoisovalerate dehydrogenase E1 component: AY601_4610.
* (S)-3-Methyl-2-oxopentanoic acid <=> L-Isoleucine. L-Isoleucine + NAD+ + H2O <=> (S)-3-Methyl-2-oxopentanoic acid + Ammonia + NADH + H+ (R02196, EC 1.4.1.9). Catalysed by leucine dehydrogenase: AY601_3097.
* (S)-3-Methyl-2-oxopentanoic acid <=> [Dihydrolipoyllysine-residue (2-methylpropanoyl)transferase] S-(2-methylbutanoyl)dihydrolipoyllysine. (S)-3-Methyl-2-oxopentanoic acid + Enzyme N6-(lipoyl)lysine <=> [Dihydrolipoyllysine-residue (2-methylpropanoyl)transferase] S-(2-methylbutanoyl)dihydrolipoyllysine + CO2 (R04225, EC 1.2.4.4). Catalysed by 2-oxoisovalerate dehydrogenase E1 component: AY601_4610.
* alpha-D-Glucose <=> D-Fructose (R00878, EC 5.3.1.5). Catalysed by xylose isomerase: AY601_1000.
* D-Fructose <=> D-Fructose 6-phosphate. ATP + D-Fructose <=> ADP + D-Fructose 6-phosphate (R00760, EC 2.7.1.4). Catalysed by fructokinase: AY601_2182.
* D-Fructose 1-phosphate <=> Glycerone phosphate. D-Fructose 1-phosphate <=> Glycerone phosphate + D-Glyceraldehyde (R02568, EC 4.1.2.13). Catalysed by fructose-bisphosphate aldolase, class I: AY601_2586; fructose-bisphosphate aldolase, class II: AY601_3077.
* alpha-D-Glucose <=> beta-D-Glucose (R01602, EC 5.1.3.3). Catalysed by aldose 1-epimerase: AY601_0620, AY601_1397, AY601_2195.
* beta-D-Glucose <=> beta-D-Glucose 6-phosphate. Polyphosphate + beta-D-Glucose <=> Polyphosphate + beta-D-Glucose 6-phosphate (R02187, EC 2.7.1.63). Catalysed by polyphosphate glucokinase: AY601_2484.
* alpha-D-Glucose <=> Dextrin. Dextrin + H2O <=> D-Glucose + Dextrin (R01791, EC 3.2.1.3). Catalysed by glucan 1,4-alpha-glucosidase: AY601_2761.
* CTP <=> CMP. CTP + H2O <=> CMP + Diphosphate (R00515, EC 3.6.1.-). Catalysed by nucleoside triphosphate pyrophosphatase: AY601_0106.
* CMP <=> Cytidine. CMP + H2O <=> Cytidine + Orthophosphate (R00511, EC 3.1.3.5). Catalysed by 5'-nucleotidase: AY601_1326, AY601_2697, AY601_3263; 5'/3'-nucleotidase: AY601_4882.
* Cytidine <=> Uridine. Cytidine + H2O <=> Uridine + Ammonia (R01878, EC 3.5.4.5). Catalysed by cytidine deaminase: AY601_4975.
* Cytidine <=> Cytosine. Cytidine + Orthophosphate <=> Cytosine + alpha-D-Ribose 1-phosphate (R02296, EC 2.4.2.2). Catalysed by purine/pyrimidine-nucleoside phosphorylase: AY601_1715.
* CMP <=> Cytidine. ATP + Cytidine <=> ADP + CMP (R00513, EC 2.7.1.48). Catalysed by uridine kinase: AY601_0376.
* CMP <=> Cytidine. UTP + Cytidine <=> UDP + CMP (R00516). Catalysed by uridine kinase: AY601_0376.
* CMP <=> Cytidine. GTP + Cytidine <=> GDP + CMP (R00517, EC 2.7.1.48). Catalysed by uridine kinase: AY601_0376.
* CMP <=> Cytidine. dATP + Cytidine <=> dADP + CMP (R01548). Catalysed by uridine kinase: AY601_0376.
* CMP <=> Cytidine. dGTP + Cytidine <=> dGDP + CMP (R02091). Catalysed by uridine kinase: AY601_0376.
* CMP <=> Cytidine. dCTP + Cytidine <=> dCDP + CMP (R02371). Catalysed by uridine kinase: AY601_0376.
* CMP <=> Cytidine. dUTP + Cytidine <=> dUDP + CMP (R02372). Catalysed by uridine kinase: AY601_0376.
* CDP <=> CMP. ATP + CMP <=> ADP + CDP (R00512, EC 2.7.4.25). Catalysed by CMP/dCMP kinase: AY601_3297.
* dCTP <=> dUTP. dCTP + H2O <=> dUTP + Ammonia (R02325, EC 3.5.4.13). Catalysed by dCTP deaminase: AY601_3894.
* dUMP <=> dCMP. dCMP + H2O <=> dUMP + Ammonia (R01663, EC 3.5.4.12). Catalysed by dCMP deaminase: AY601_3358.
* L-Serine <=> Dehydroalanine. L-Serine <=> Dehydroalanine + H2O (R00590, EC 4.3.1.17). Catalysed by L-serine dehydratase: AY601_3888.
* L-Serine <=> L-Cysteine. L-Serine + Hydrogen sulfide <=> L-Cysteine + H2O (R00891, EC 4.2.1.22). Catalysed by cystathionine beta-synthase: AY601_3057.
* L-Serine <=> 5,10-Methylenetetrahydromethanopterin. L-Serine + 5,6,7,8-Tetrahydromethanopterin <=> 5,10-Methylenetetrahydromethanopterin + Glycine + H2O (R09099, EC 2.1.2.1). Catalysed by glycine hydroxymethyltransferase: AY601_4577.
* Chitin <=> N-Acetyl-D-glucosamine. Chitin + H2O <=> N-Acetyl-D-glucosamine + Chitin (R01206, EC 3.2.1.14). Catalysed by chitinase: AY601_0573, AY601_2117.
* Chitin <=> Chitobiose. Chitin + H2O <=> Chitobiose + Chitin (R02334, EC 3.2.1.14). Catalysed by chitinase: AY601_0573, AY601_2117.
* Chitobiose <=> N-Acetyl-D-glucosamine. Chitobiose + H2O <=> 2 N-Acetyl-D-glucosamine (R00022, EC 3.2.1.52). Catalysed by beta-N-acetylhexosaminidase: AY601_4335; hexosaminidase: AY601_1662, AY601_2519, AY601_4196, AY601_4777.
* Uroporphyrinogen I <=> Coproporphyrinogen I. Uroporphyrinogen I <=> Coproporphyrinogen I + 4 CO2 (R04972, EC 4.1.1.37). Catalysed by uroporphyrinogen decarboxylase: AY601_4995.
* Protoporphyrin <=> Magnesium protoporphyrin. ATP + Protoporphyrin + Magnesium cation + H2O <=> ADP + Orthophosphate + Magnesium protoporphyrin + 2 H+ (R03877, EC 6.6.1.1). Catalysed by magnesium chelatase subunit I: AY601_3813.
* Heme <=> Heme O. Heme + H2O + trans,trans-Farnesyl diphosphate <=> Heme O + Diphosphate (R07411, EC 2.5.1.141). Catalysed by heme o synthase: AY601_3831.
* Heme O <=> Heme A. Heme O + H2O + 2 Acceptor <=> Heme A + 2 Reduced acceptor (R07412, EC 1.17.99.9). Catalysed by heme a synthase: AY601_3832.
* Hydroxyproline <=> L-1-Pyrroline-3-hydroxy-5-carboxylate. Hydroxyproline + NAD+ <=> L-1-Pyrroline-3-hydroxy-5-carboxylate + NADH + H+ (R03291, EC 1.5.1.2). Catalysed by pyrroline-5-carboxylate reductase: AY601_4311.
* Hydroxyproline <=> L-1-Pyrroline-3-hydroxy-5-carboxylate. Hydroxyproline + NADP+ <=> L-1-Pyrroline-3-hydroxy-5-carboxylate + NADPH + H+ (R03293, EC 1.5.1.2). Catalysed by pyrroline-5-carboxylate reductase: AY601_4311.
* alpha-D-Ribose 1-phosphate <=> D-Ribose 5-phosphate (R01057, EC 5.4.2.2). Catalysed by phosphoglucomutase: AY601_2271.
* UMP <=> UTP. UTP + H2O <=> UMP + Diphosphate (R00662, EC 3.6.1.-). Catalysed by nucleoside triphosphate pyrophosphatase: AY601_0106.
* UMP <=> Uridine. UMP + H2O <=> Uridine + Orthophosphate (R00963, EC 3.1.3.5). Catalysed by 5'-nucleotidase: AY601_1326, AY601_2697, AY601_3263; 5'/3'-nucleotidase: AY601_4882.
* UMP <=> Uracil. UMP + Diphosphate <=> Uracil + 5-Phospho-alpha-D-ribose 1-diphosphate (R00966, EC 2.4.2.9). Catalysed by uracil phosphoribosyltransferase: AY601_4493; pyrimidine operon attenuation protein / uracil phosphoribosyltransferase: AY601_3300, AY601_5073.
* UMP <=> Uridine. UTP + Uridine <=> UDP + UMP (R00967). Catalysed by uridine kinase: AY601_0376.
* UMP <=> Uridine. GTP + Uridine <=> GDP + UMP (R00968, EC 2.7.1.48). Catalysed by uridine kinase: AY601_0376.
* UMP <=> Uridine. ITP + Uridine <=> IDP + UMP (R00970). Catalysed by uridine kinase: AY601_0376.
* UMP <=> Uridine. dGTP + Uridine <=> dGDP + UMP (R01880). Catalysed by uridine kinase: AY601_0376.
* UMP <=> Uridine. dTTP + Uridine <=> dTDP + UMP (R02097). Catalysed by uridine kinase: AY601_0376.
* UMP <=> Uridine. dCTP + Uridine <=> dCDP + UMP (R02327). Catalysed by uridine kinase: AY601_0376.
* UMP <=> Uridine. dUTP + Uridine <=> dUDP + UMP (R02332). Catalysed by uridine kinase: AY601_0376.
* Thiamin diphosphate <=> Thiamin monophosphate. Thiamin diphosphate + H2O <=> Thiamin monophosphate + Orthophosphate (R00615, EC 3.6.1.-). Catalysed by ribosome biogenesis GTPase / thiamine phosphate phosphatase: AY601_4631.
* Thiamin diphosphate <=> Thiamin triphosphate. Thiamin diphosphate + ADP <=> Thiamin triphosphate + AMP (R11319, EC 2.7.4.3). Catalysed by adenylate kinase: AY601_5038.
* 1-Phosphatidyl-D-myo-inositol <=> Inositol 1-phosphate. 1-Phosphatidyl-D-myo-inositol + H2O <=> Inositol 1-phosphate + 1,2-Diacyl-sn-glycerol (R03332, EC 4.6.1.13). Catalysed by 1-phosphatidylinositol phosphodiesterase: AY601_4351.
* Inositol 1-phosphate <=> myo-Inositol. Inositol 1-phosphate + H2O <=> myo-Inositol + Orthophosphate (R01185, EC 3.1.3.25). Catalysed by myo-inositol-1(or 4)-monophosphatase: AY601_0358.
* Menaquinone <=> Menaquinol. Menaquinone + H+ + NADH <=> Menaquinol + NAD+ (R02964, EC 1.6.5.2). Catalysed by NAD(P)H dehydrogenase (quinone): AY601_1347, AY601_1670; NAD(P)H dehydrogenase (quinone): AY601_1472, AY601_1869, AY601_4150.
* 2-Polyprenyl-6-methoxy-1,4-benzoquinone <=> 2-Polyprenyl-3-methyl-6-methoxy-1,4-benzoquinone. 2-Polyprenyl-6-methoxy-1,4-benzoquinone + S-Adenosyl-L-methionine <=> 2-Polyprenyl-3-methyl-6-methoxy-1,4-benzoquinone + S-Adenosyl-L-homocysteine (R08774). Catalysed by demethylmenaquinone methyltransferase / 2-methoxy-6-polyprenyl-1,4-benzoquinol methylase: AY601_3378.
* Links Ubiquinol and Ubiquinone. 2 Ubiquinol + Oxygen + 4 H+ <=> 2 Ubiquinone + 2 H2O + 4 H+ (R11325, EC 7.1.1.7). Catalysed by cytochrome bd ubiquinol oxidase subunit I: AY601_3152; cytochrome bd ubiquinol oxidase subunit II: ubiquinol.
* meso-2,6-Diaminoheptanedioate <=> UDP-N-acetylmuramoyl-L-alanyl-gamma-D-glutamyl-meso-2,6-diaminopimelate. ATP + UDP-N-acetylmuramoyl-L-alanyl-D-glutamate + meso-2,6-Diaminoheptanedioate <=> ADP + Orthophosphate + UDP-N-acetylmuramoyl-L-alanyl-gamma-D-glutamyl-meso-2,6-diaminopimelate (R02788, EC 6.3.2.13). Catalysed by UDP-N-acetylmuramoyl-L-alanyl-D-glutamate--2,6-diaminopimelate ligase: AY601_0026.
* UDP-N-acetylmuramoyl-L-alanyl-gamma-D-glutamyl-meso-2,6-diaminopimelate <=> UDP-N-acetylmuramoyl-L-alanyl-D-glutamyl-6-carboxy-L-lysyl-D-alanyl-D-alanine. ATP + UDP-N-acetylmuramoyl-L-alanyl-gamma-D-glutamyl-meso-2,6-diaminopimelate + D-Alanyl-D-alanine <=> ADP + Orthophosphate + UDP-N-acetylmuramoyl-L-alanyl-D-glutamyl-6-carboxy-L-lysyl-D-alanyl-D-alanine (R04617, EC 6.3.2.10). Catalysed by Alr-MurF fusion protein: AY601_0302; UDP-N-acetylmuramoyl-tripeptide--D-alanyl-D-alanine ligase: AY601_4134.
* UDP-N-acetylmuramoyl-L-alanyl-D-glutamyl-6-carboxy-L-lysyl-D-alanyl-D-alanine <=> Undecaprenyl-diphospho-N-acetylmuramoyl-L-alanyl-D-glutamyl-meso-2,6-diaminopimeloyl-D-alanyl-D-alanine. UDP-N-acetylmuramoyl-L-alanyl-D-glutamyl-6-carboxy-L-lysyl-D-alanyl-D-alanine + di-trans,poly-cis-Undecaprenyl phosphate <=> UMP + Undecaprenyl-diphospho-N-acetylmuramoyl-L-alanyl-D-glutamyl-meso-2,6-diaminopimeloyl-D-alanyl-D-alanine (R05630, EC 2.7.8.13). Catalysed by phospho-N-acetylmuramoyl-pentapeptide-transferase: AY601_0027.
* Undecaprenyl-diphospho-N-acetylmuramoyl-L-alanyl-D-glutamyl-meso-2,6-diaminopimeloyl-D-alanyl-D-alanine <=> Undecaprenyl-diphospho-N-acetylmuramoyl-(N-acetylglucosamine)-L-alanyl-D-glutamyl-meso-2,6-diaminopimeloyl-D-alanyl-D-alanine. Undecaprenyl-diphospho-N-acetylmuramoyl-L-alanyl-D-glutamyl-meso-2,6-diaminopimeloyl-D-alanyl-D-alanine + UDP-N-acetyl-alpha-D-glucosamine <=> Undecaprenyl-diphospho-N-acetylmuramoyl-(N-acetylglucosamine)-L-alanyl-D-glutamyl-meso-2,6-diaminopimeloyl-D-alanyl-D-alanine + UDP (R05032, EC 2.4.1.227). Catalysed by UDP-N-acetylglucosamine--N-acetylmuramyl-(pentapeptide) pyrophosphoryl-undecaprenol N-acetylglucosamine transferase: AY601_0030.
* Sucrose <=> D-Glucose + D-Fructose. Sucrose + H2O <=> D-Fructose + D-Glucose (R00801, EC 3.2.1.20). Catalysed by alpha-glucosidase: AY601_0044, AY601_3753.
* alpha,alpha-Trehalose <=> D-Glucose. alpha,alpha-Trehalose + H2O <=> 2 D-Glucose (R00010, EC 3.2.1.28). Catalysed by alpha,alpha-trehalase: AY601_4430.
* UDP-glucose <=> alpha,alpha'-Trehalose 6-phosphate. UDP-glucose + alpha-D-Glucose 6-phosphate <=> UDP + alpha,alpha'-Trehalose 6-phosphate (R02737, EC 2.4.1.15). Catalysed by trehalose 6-phosphate synthase/phosphatase: AY601_3341.
* alpha,alpha'-Trehalose 6-phosphate <=> alpha,alpha-Trehalose. alpha,alpha'-Trehalose 6-phosphate + H2O <=> alpha,alpha-Trehalose + Orthophosphate (R02778, EC 3.1.3.12). Catalysed by trehalose 6-phosphate synthase/phosphatase: AY601_3341.
* Cellobiose <=> D-Glucose. Cellobiose + H2O <=> 2 D-Glucose (R00306, EC 3.2.1.21). Catalysed by beta-glucosidase: AY601_1884, AY601_1902, AY601_1938, AY601_4795; beta-glucosidase: AY601_3574.
* Cellulose <=> Cellodextrin. Cellulose + H2O <=> Cellulose + Cellodextrin (R11307, EC 3.2.1.4). Catalysed by endoglucanase: AY601_2786.
* Cellodextrin <=> Cellobiose. Cellodextrin + (n-2) H2O <=> (n-2) D-Glucose + Cellobiose (R02887, EC 3.2.1.21). Catalysed by beta-glucosidase: AY601_1884, AY601_1902, AY601_1938, AY601_4795; beta-glucosidase: AY601_3574.
* Cellodextrin <=> Cellobiose (R11308, EC 3.2.1.4). Catalysed by endoglucanase: AY601_2786.
* beta-D-Glucoside <=> D-Glucose. beta-D-Glucoside + H2O <=> D-Glucose + ROH (R03527, EC 3.2.1.21). Catalysed by beta-glucosidase: AY601_1884, AY601_1902, AY601_1938, AY601_4795; beta-glucosidase: AY601_3574.
* D-Glucuronolactone <=> D-Glucarate. D-Glucuronolactone + NAD+ + 2 H2O <=> D-Glucarate + NADH + H+ (R02957, EC 1.2.1.3). Catalysed by aldehyde dehydrogenase (NAD+): AY601_1661.
* L-Arabinonate <=> 2-Dehydro-3-deoxy-L-arabinonate. L-Arabinonate <=> 2-Dehydro-3-deoxy-L-arabinonate + H2O (R02522, EC 4.2.1.25). Catalysed by L-arabonate dehydrase: AY601_1250.
* L-Arabinose <=> L-Ribulose (R01761, EC 5.3.1.4). Catalysed by L-arabinose isomerase: AY601_0609.
* O-Succinyl-L-homoserine <=> 2-Oxobutanoate. O-Succinyl-L-homoserine + H2O <=> 2-Oxobutanoate + Succinate + Ammonia (R00999, EC 2.5.1.48). Catalysed by cystathionine gamma-synthase: AY601_1710.
* O-Succinyl-L-homoserine <=> L-Homocysteine. O-Succinyl-L-homoserine + Hydrogen sulfide <=> L-Homocysteine + Succinate (R01288, EC 2.5.1.48, 2.5.1.-). Catalysed by cystathionine gamma-synthase: AY601_1710; O-succinylhomoserine sulfhydrylase: AY601_3068.
* Indole-3-acetaldehyde <=> Indole-3-acetate. Indole-3-acetaldehyde + NAD+ + H2O <=> Indole-3-acetate + NADH + H+ (R02678, EC 1.2.1.3). Catalysed by aldehyde dehydrogenase (NAD+): AY601_1661.
* L-Formylkynurenine <=> Formylanthranilate. L-Formylkynurenine + H2O <=> Formylanthranilate + L-Alanine (R03936, EC 3.7.1.3). Catalysed by kynureninase: AY601_0902.
* Anthranilate <=> L-Kynurenine. L-Kynurenine + H2O <=> Anthranilate + L-Alanine (R00987, EC 3.7.1.3). Catalysed by kynureninase: AY601_0902.
* 3-Hydroxyanthranilate <=> Cinnavalininate. 2 3-Hydroxyanthranilate + 4 Oxygen <=> Cinnavalininate + 2 Superoxide + 2 Hydrogen peroxide + 2 H+ (R02670, EC 1.11.1.21, 1.11.1.6). Catalysed by catalase: AY601_2180, AY601_2962, AY601_4153; catalase-peroxidase: AY601_3002.
* Nicotinate D-ribonucleotide <=> Nicotinate. Nicotinate D-ribonucleotide + Diphosphate + ADP + Orthophosphate <=> Nicotinate + 5-Phospho-alpha-D-ribose 1-diphosphate + ATP + H2O + H+ (R01724, EC 6.3.4.21). Catalysed by nicotinate phosphoribosyltransferase: AY601_0290.
* Nicotinate D-ribonucleotide <=> Nicotinate D-ribonucleoside. Nicotinate D-ribonucleotide + H2O <=> Nicotinate D-ribonucleoside + Orthophosphate (R03346, EC 3.1.3.5). Catalysed by 5'-nucleotidase: AY601_1326, AY601_2697, AY601_3263; 5'/3'-nucleotidase: AY601_4882.
* Nicotinate D-ribonucleoside <=> Nicotinate. Nicotinate D-ribonucleoside + Orthophosphate <=> Nicotinate + alpha-D-Ribose 1-phosphate + H+ (R02295, EC 2.4.2.1). Catalysed by purine-nucleoside phosphorylase: AY601_3582.
* NAD+ <=> NADP+. ATP + NAD+ <=> ADP + NADP+ (R00104, EC 2.7.1.23). Catalysed by NAD+ kinase: AY601_3372.
* dGDP <=> dGTP. dGTP + Pyruvate <=> dGDP + Phosphoenolpyruvate (R01858, EC 2.7.1.40). Catalysed by pyruvate kinase: AY601_4327.
* dGDP <=> dGMP. ATP + dGMP <=> ADP + dGDP (R02090, EC 2.7.4.8). Catalysed by guanylate kinase: AY601_4320.
* dCDP <=> dCMP. ATP + dCMP <=> ADP + dCDP (R01665, EC 2.7.4.25). Catalysed by CMP/dCMP kinase: AY601_3297.
* 4-Methyl-2-oxopentanoate <=> L-Leucine. L-Leucine + H2O + NAD+ <=> 4-Methyl-2-oxopentanoate + Ammonia + NADH + H+ (R01088, EC 1.4.1.9). Catalysed by leucine dehydrogenase: AY601_3097.
* Links Enzyme N6-(lipoyl)lysine + 4-Methyl-2-oxopentanoate and [Dihydrolipoyllysine-residue (2-methylpropanoyl)transferase] S-(3-methylbutanoyl)dihydrolipoyllysine. 4-Methyl-2-oxopentanoate + Enzyme N6-(lipoyl)lysine <=> [Dihydrolipoyllysine-residue (2-methylpropanoyl)transferase] S-(3-methylbutanoyl)dihydrolipoyllysine + CO2 (R01702, EC 1.2.4.4). Catalysed by 2-oxoisovalerate dehydrogenase E1 component: AY601_4610.
* (Alginate)n <=> Oligouronide with 4-deoxy-alpha-L-erythro-hex-4-enopyranuronosyl group (R03706, EC 4.2.2.3). Catalysed by poly(beta-D-mannuronate) lyase: AY601_1657.
* L-Alanine <=> Pyruvate. L-Alanine + NAD+ + H2O <=> Pyruvate + Ammonia + NADH + H+ (R00396, EC 1.4.1.1). Catalysed by alanine dehydrogenase: AY601_4225.
* L-Alanine <=> D-Alanine (R00401, EC 5.1.1.1). Catalysed by Alr-MurF fusion protein: AY601_0302.
* Indole <=> L-Tryptophan. L-Serine + Indole <=> L-Tryptophan + H2O (R00674, EC 4.2.1.20). Catalysed by tryptophan synthase alpha chain: AY601_0318; tryptophan synthase beta chain: AY601_0317.
* Pyridoxal phosphate <=> Pyridoxamine phosphate. Pyridoxamine phosphate + H2O + Oxygen <=> Pyridoxal phosphate + Ammonia + Hydrogen peroxide (R00277, EC 1.4.3.5). Catalysed by pyridoxamine 5'-phosphate oxidase: AY601_1694.
* D-Gluconic acid <=> D-Glucono-1,5-lactone. D-Glucono-1,5-lactone + H2O <=> D-Gluconic acid (R01519, EC 3.1.1.17). Catalysed by gluconolactonase: AY601_1232.
* D-Glucono-1,5-lactone <=> beta-D-Glucose. beta-D-Glucose + NAD+ <=> D-Glucono-1,5-lactone + NADH + H+ (R01520, EC 1.1.1.47). Catalysed by glucose 1-dehydrogenase: AY601_0659.
* D-Glucono-1,5-lactone <=> beta-D-Glucose. beta-D-Glucose + NADP+ <=> D-Glucono-1,5-lactone + NADPH + H+ (R01521, EC 1.1.1.47). Catalysed by glucose 1-dehydrogenase: AY601_0659.
* D-Gluconic acid <=> 6-Phospho-D-gluconate. ATP + D-Gluconic acid <=> ADP + 6-Phospho-D-gluconate (R01737, EC 2.7.1.12). Catalysed by gluconokinase: AY601_2288.
* Thymine <=> Thymidine. Thymidine + Orthophosphate <=> Thymine + 2-Deoxy-D-ribose 1-phosphate (R01570, EC 2.4.2.2). Catalysed by purine/pyrimidine-nucleoside phosphorylase: AY601_1715.
* Thymidine <=> dTMP. ATP + Thymidine <=> ADP + dTMP (R01567, EC 2.7.1.21). Catalysed by thymidine kinase: AY601_3463.
* dTTP <=> dTMP. dTTP + H2O <=> dTMP + Diphosphate (R11323, EC 3.6.1.-). Catalysed by nucleoside triphosphate pyrophosphatase: AY601_0106.
* Thymidine <=> dTMP. dTMP + H2O <=> Thymidine + Orthophosphate (R01569, EC 3.1.3.5). Catalysed by 5'-nucleotidase: AY601_1326, AY601_2697, AY601_3263; 5'/3'-nucleotidase: AY601_4882.
* 7,8-Diaminononanoate <=> 8-Amino-7-(carboxyamino)nonanoate. 7,8-Diaminononanoate + CO2 <=> 8-Amino-7-(carboxyamino)nonanoate (R12933, EC 6.3.3.3). Catalysed by dethiobiotin synthetase: AY601_0889.
* 3-Hydroxypimeloyl-CoA <=> 3-Oxopimeloyl-CoA. 3-Hydroxypimeloyl-CoA + NAD+ <=> 3-Oxopimeloyl-CoA + NADH + H+ (R05305, EC 1.1.1.35). Catalysed by 3-hydroxyacyl-CoA dehydrogenase: AY601_4685.
* 3-Oxopimeloyl-CoA <=> Glutaryl-CoA. 3-Oxopimeloyl-CoA + CoA <=> Glutaryl-CoA + Acetyl-CoA (R05586, EC 2.3.1.16). Catalysed by acetyl-CoA acyltransferase: AY601_4686.
* Biotin <=> Biotinyl-5'-AMP. ATP + Biotin <=> Diphosphate + Biotinyl-5'-AMP (R01074, EC 6.3.4.15). Catalysed by BirA family transcriptional regulator, biotin operon repressor / biotin---[acetyl-CoA-carboxylase] ligase: AY601_4181.
* Biotinyl-5'-AMP <=> Holo-[carboxylase]. Biotinyl-5'-AMP + Apo-[carboxylase] <=> AMP + Holo-[carboxylase] (R05145, EC 6.3.4.15). Catalysed by BirA family transcriptional regulator, biotin operon repressor / biotin---[acetyl-CoA-carboxylase] ligase: AY601_4181.
* HCO3- <=> CO2. HCO3- + H+ <=> CO2 + H2O (R10092, EC 4.2.1.1). Catalysed by carbonic anhydrase: AY601_1136, AY601_3585.
* Starch <=> alpha-D-Glucose. Starch + H2O <=> D-Glucose + Starch (R01790, EC 3.2.1.3). Catalysed by glucan 1,4-alpha-glucosidase: AY601_2761.
* Starch <=> Dextrin. Starch <=> Dextrin + Maltose (R02112, EC 3.2.1.1). Catalysed by alpha-amylase: AY601_1910, AY601_3241.
* Maltodextrin <=> Maltose. Maltodextrin + H2O <=> Maltose (R11262, EC 3.2.1.1). Catalysed by alpha-amylase: AY601_1910, AY601_3241.
* Maltose <=> D-Glucose. Maltose + H2O <=> 2 D-Glucose (R00028, EC 3.2.1.20). Catalysed by alpha-glucosidase: AY601_0044, AY601_3753.
* Maltose <=> D-Glucose. Maltose + Orthophosphate <=> D-Glucose + beta-D-Glucose 1-phosphate (R01555, EC 2.4.1.8). Catalysed by maltose phosphorylase: AY601_3656.
* Tetrahydrobiopterin <=> 4a-Hydroxytetrahydrobiopterin. L-Phenylalanine + Tetrahydrobiopterin + Oxygen <=> L-Tyrosine + 4a-Hydroxytetrahydrobiopterin (R07211, EC 1.14.16.1). Catalysed by phenylalanine-4-hydroxylase: AY601_0071.
* Tetrahydrobiopterin <=> 7,8-Dihydrobiopterin. Tetrahydrobiopterin + NADP+ <=> 7,8-Dihydrobiopterin + NADPH + H+ (R11765, EC 1.5.1.3). Catalysed by dihydrofolate reductase: AY601_3072.
* O-Acetyl-L-serine <=> S-Sulfo-L-cysteine. O-Acetyl-L-serine + Thiosulfate <=> S-Sulfo-L-cysteine + Acetate (R03132, EC 2.5.1.144). Catalysed by S-sulfo-L-cysteine synthase (O-acetyl-L-serine-dependent): AY601_2386.
* Naringenin 7-O-beta-D-glucoside <=> Naringin. Naringin + H2O <=> Naringenin 7-O-beta-D-glucoside + beta-L-Rhamnose (R13064, EC 3.2.1.40). Catalysed by alpha-L-rhamnosidase: AY601_0854, AY601_2085, AY601_2088.
* Naringenin <=> Naringenin 7-O-beta-D-glucoside. Naringenin 7-O-beta-D-glucoside + H2O <=> Naringenin + beta-D-Glucose (R13081, EC 3.2.1.21). Catalysed by beta-glucosidase: AY601_1884, AY601_1902, AY601_1938, AY601_4795; beta-glucosidase: AY601_3574.
* (S)-4-Hydroxymandelonitrile <=> Dhurrin. Dhurrin + H2O <=> (S)-4-Hydroxymandelonitrile + beta-D-Glucose (R10035, EC 3.2.1.21). Catalysed by beta-glucosidase: AY601_1884, AY601_1902, AY601_1938, AY601_4795; beta-glucosidase: AY601_3574.
* 3-Dehydrosphinganine <=> Oxidized ceramide. 3-Dehydrosphinganine + Acyl-CoA <=> Oxidized ceramide + CoA (R13552, EC 2.3.1.-). Catalysed by bacterial ceramide synthase: AY601_0894.
* N-Acylsphingosine <=> Glucosylceramide. Glucosylceramide + H2O <=> D-Glucose + N-Acylsphingosine (R01498, EC 3.2.1.45). Catalysed by glucosylceramidase: AY601_1481.
* Reduced FMN <=> Prenylated FMNH2. Dimethylallyl phosphate + Reduced FMN <=> Prenylated FMNH2 + Orthophosphate (R11225, EC 2.5.1.129). Catalysed by flavin prenyltransferase: AY601_0355.
* L-Ribulose 5-phosphate <=> L-Ribulose. ATP + L-Ribulose <=> ADP + L-Ribulose 5-phosphate (R02439, EC 2.7.1.16). Catalysed by L-ribulokinase: AY601_0612.
* S-(Hydroxymethyl)glutathione <=> S-Formylglutathione. S-(Hydroxymethyl)glutathione + NAD+ <=> S-Formylglutathione + NADH + H+ (R06983, EC 1.1.1.284). Catalysed by S-(hydroxymethyl)glutathione dehydrogenase / alcohol dehydrogenase: AY601_1613.
* Propanoate <=> Propanoyl-CoA. ATP + Propanoate + CoA <=> AMP + Diphosphate + Propanoyl-CoA (R00925, EC 6.2.1.1). Catalysed by acetyl-CoA synthetase: AY601_4876.
* Propanoate <=> Propanoyl phosphate. ATP + Propanoate <=> ADP + Propanoyl phosphate (R01353, EC 2.7.2.1). Catalysed by acetate kinase: AY601_0598.
* D-Tagatose 6-phosphate <=> D-Tagatose 1,6-bisphosphate. D-Tagatose 6-phosphate + ATP <=> D-Tagatose 1,6-bisphosphate + ADP (R03236, EC 2.7.1.11). Catalysed by 6-phosphofructokinase 1: AY601_0054, AY601_4178.
* D-Tagatose 6-phosphate <=> D-Tagatose 1,6-bisphosphate. CTP + D-Tagatose 6-phosphate <=> CDP + D-Tagatose 1,6-bisphosphate (R03237, EC 2.7.1.11). Catalysed by 6-phosphofructokinase 1: AY601_0054, AY601_4178.
* D-Tagatose 6-phosphate <=> D-Tagatose 1,6-bisphosphate. UTP + D-Tagatose 6-phosphate <=> UDP + D-Tagatose 1,6-bisphosphate (R03238, EC 2.7.1.11). Catalysed by 6-phosphofructokinase 1: AY601_0054, AY601_4178.
* D-Tagatose 6-phosphate <=> D-Tagatose 1,6-bisphosphate. ITP + D-Tagatose 6-phosphate <=> IDP + D-Tagatose 1,6-bisphosphate (R03239, EC 2.7.1.11). Catalysed by 6-phosphofructokinase 1: AY601_0054, AY601_4178.
* myo-Inositol 4-phosphate <=> myo-Inositol. myo-Inositol 4-phosphate + H2O <=> myo-Inositol + Orthophosphate (R01186, EC 3.1.3.25). Catalysed by myo-inositol-1(or 4)-monophosphatase: AY601_0358.
* Agmatine <=> N-Carbamoylputrescine. Agmatine + H2O <=> N-Carbamoylputrescine + Ammonia (R01416, EC 3.5.3.12). Catalysed by agmatine deiminase: AY601_3551.
* N-Carbamoylputrescine <=> Putrescine. N-Carbamoylputrescine + H2O <=> Putrescine + CO2 + Ammonia (R01152, EC 3.5.1.53). Catalysed by N-carbamoylputrescine amidase: AY601_3552.
* 4-Aminobutyraldehyde <=> 4-Aminobutanoate. 4-Aminobutyraldehyde + NADP+ + H2O <=> 4-Aminobutanoate + NADPH + H+ (R01986, EC 1.2.1.3). Catalysed by aldehyde dehydrogenase (NAD+): AY601_1661.
* 4-Aminobutyraldehyde <=> 4-Aminobutanoate. 4-Aminobutyraldehyde + NAD+ + H2O <=> 4-Aminobutanoate + NADH + H+ (R02549, EC 1.2.1.3). Catalysed by aldehyde dehydrogenase (NAD+): AY601_1661.
* 3,4-Dihydroxymandelaldehyde <=> 3,4-Dihydroxyphenylethyleneglycol. 3,4-Dihydroxyphenylethyleneglycol + NAD+ <=> 3,4-Dihydroxymandelaldehyde + NADH + H+ (R04880, EC 1.1.1.1). Catalysed by S-(hydroxymethyl)glutathione dehydrogenase / alcohol dehydrogenase: AY601_1613.
* L-Glutamate 5-semialdehyde <=> L-Glutamate. L-Glutamate 5-semialdehyde + NAD+ + H2O <=> L-Glutamate + NADH + H+ (R00245, EC 1.2.1.88). Catalysed by 1-pyrroline-5-carboxylate dehydrogenase: AY601_3584.
* 3'-Phosphoadenylyl sulfate <=> Adenylyl sulfate. 3'-Phosphoadenylyl sulfate + H2O <=> Adenylyl sulfate + Orthophosphate (R00508, EC 3.1.3.7). Catalysed by bifunctional oligoribonuclease and PAP phosphatase NrnA: AY601_3672.
